PWY-8427 in an organism or community that the file does not name
Subsystem of filtered-Reactions.tbl (DriesClose/Validation-PaRMMoSaHN), a genome-scale metabolic model of an organism or community that the file does not name. It holds 13 reactions and 3 genes.

- (R)-3-Hydroxybutanoyl-[acyl-carrier protein] -> H2O + But-2-enoyl-[acyl-carrier protein] in the cytosol. (3R)-3-Hydroxybutanoyl-[acyl-carrier-protein] hydro-lyase (EC 4.2.1.59, 4.2.1.58, 4.2.1.60, 4.2.1.61), encoded by KDHFCO_02870 or KDHFCO_09235. KEGG R04428; MetaNetX MNXR94886.
- (R)-3-Hydroxyacyl-[acyl-carrier protein] <-> H2O + But-2-enoyl-[acyl-carrier protein] in the cytosol. 3-hydroxyacyl-[acyl-carrier-protein] dehydratase (n-C4:0) (EC 4.2.1.59, 4.2.1.58, 4.2.1.60, 4.2.1.61), encoded by KDHFCO_02870 or KDHFCO_09235.
- D-3-Hydroxyhexanoyl-[acp] <-> H2O + (2E)-Hexenoyl-[acp] in the cytosol. (3R)-3-Hydroxybutanoyl-[acyl-carrier-protein] hydro-lyase (EC 4.2.1.59, 4.2.1.58, 4.2.1.60, 4.2.1.61), encoded by KDHFCO_02870 or KDHFCO_09235 or KDHFCO_09475. KEGG R04954; MetaNetX MNXR94887.
- R-3-hydroxypalmitoyl-acyl-carrierprotein- <-> H2O + (2E)-Hexadecenoyl-[acp] in the cytosol. (3R)-3-Hydroxypalmitoyl-[acyl-carrier-protein] hydro-lyase (EC 4.2.1.59, 4.2.1.58, 4.2.1.60, 4.2.1.61), encoded by KDHFCO_02870 or KDHFCO_09235 or KDHFCO_09475. KEGG R04544; MetaNetX MNXR94881.
- (R)-3-Hydroxydecanoyl-[acyl-carrier protein] <-> H2O + (2E)-Decenoyl-[acp] in the cytosol. (3R)-3-Hydroxybutanoyl-[acyl-carrier-protein] hydro-lyase (EC 4.2.1.59, 4.2.1.58, 4.2.1.60, 4.2.1.61), encoded by KDHFCO_02870 or KDHFCO_09235 or KDHFCO_09475. KEGG R04535; MetaNetX MNXR94876.
- (R)-3-Hydroxyoctanoyl-[acyl-carrier protein] -> H2O + (2E)-Octenoyl-[acp] in the cytosol. (3R)-3-Hydroxybutanoyl-[acyl-carrier-protein] hydro-lyase (EC 4.2.1.59, 4.2.1.58, 4.2.1.60, 4.2.1.61), encoded by KDHFCO_02870 or KDHFCO_09235 or KDHFCO_09475. KEGG R04537; MetaNetX MNXR94888.
- HMA <-> H2O + (2E)-Tetradecenoyl-[acp] in the cytosol. (3R)-3-Hydroxypalmitoyl-[acyl-carrier-protein] hydro-lyase (EC 4.2.1.59, 4.2.1.58, 4.2.1.60, 4.2.1.61), encoded by KDHFCO_02870 or KDHFCO_09235 or KDHFCO_09475. KEGG R04568; MetaNetX MNXR94879.
- R-3-hydroxypalmitoyl-acyl-carrierprotein- <-> H2O + 2-Hexadecenoyl-[acyl-carrier protein] in the cytosol. (3R)-3-Hydroxypalmitoyl-[acyl-carrier protein] hydro-lyase (EC 4.2.1.59, 4.2.1.58, 4.2.1.60, 4.2.1.61), encoded by KDHFCO_02870 or KDHFCO_09235.
- (R)-3-hydroxy-cis-dodec-5-enoyl-[acyl-carrier protein] -> H2O + trans-3-cis-5-dodecenoyl-[acyl-carrier protein] in the cytosol. 3-hydroxyacyl-[acyl-carrier-protein] dehydratase (n-C12:1) (EC 4.2.1.59, 4.2.1.58, 4.2.1.60, 4.2.1.61), encoded by KDHFCO_02870 or KDHFCO_09235.
- (R)-3-hydroxy-cis-myristol-7-eoyl-[acyl-carrier protein] -> H2O + trans-3-cis-7-myristoleoyl-[acyl-carrier protein] in the cytosol. 3-hydroxyacyl-[acyl-carrier-protein] dehydratase (n-C14:1) (EC 4.2.1.59, 4.2.1.58, 4.2.1.60, 4.2.1.61), encoded by KDHFCO_02870 or KDHFCO_09235.
- (R)-3-hydroxy-cis-palm-9-eoyl-[acyl-carrier protein] -> H2O + trans-3-cis-9-palmitoleoyl-[acyl-carrier protein] in the cytosol. 3-hydroxyacyl-[acyl-carrier-protein] dehydratase (n-C16:1) (EC 4.2.1.59, 4.2.1.58, 4.2.1.60, 4.2.1.61), encoded by KDHFCO_02870 or KDHFCO_09235.
- R-3-Hydroxyoctadecanoyl-acyl-carrierprotein- -> H2O + trans-octadec-2-enoyl-[acyl-carrier protein] in the cytosol. 3-hydroxyacyl-[acyl-carrier-protein] dehydratase (n-C18:0) (EC 4.2.1.59, 4.2.1.58, 4.2.1.60, 4.2.1.61), encoded by KDHFCO_02870 or KDHFCO_09235. KEGG R07764; MetaNetX MNXR94883.
- (R)-3-hydroxy-cis-vacc-11-enoyl-[acyl-carrier protein] -> H2O + trans-3-cis-11-vacceoyl-[acyl-carrier protein] in the cytosol. 3-hydroxyacyl-[acyl-carrier-protein] dehydratase (n-C18:1) (EC 4.2.1.59, 4.2.1.58, 4.2.1.60, 4.2.1.61), encoded by KDHFCO_02870 or KDHFCO_09235.

Genes: KDHFCO_02870, KDHFCO_09235, KDHFCO_09475